One subsystem of NP_bin_67_pep (JianfengLiu1/Biohydrogen_GEMs_iMeta), a genome-scale metabolic model of an organism or community that the file does not name: 3 reactions and 5 genes.
The model file names no subsystems; reactions are grouped by the subsystem or pathway that their identifiers have in BiGG, VMH, KEGG or MetaCyc, so a group may be only a fragment of its pathway.

reaction | equation | compartment | EC | gene rule | PMID
Alcohol dehydrogenase  glycerol  NADP | D-Glyceraldehyde + H+ + Nicotinamide adenine dinucleotide phosphate - reduced ⇌ Glycerol + Nicotinamide adenine dinucleotide phosphate | cytosol | 1.1.1.2, 1.1.1.21, 1.1.1.372, 1.1.1.72 | NP_bin_67_GM000537 or NP_bin_67_GM001132 or NP_bin_67_GM001770 | -
Dihydroxyacetone kinase | ATP + Dihydroxyacetone → ADP + Dihydroxyacetone phosphate + H+ | cytosol | 2.7.1.29 | NP_bin_67_GM000615 | -
D-Glyceraldehyde dehydrogenase | D-Glyceraldehyde + H2O + Nicotinamide adenine dinucleotide → (R)-Glycerate + 2 H+ + Nicotinamide adenine dinucleotide - reduced | cytosol | 1.2.1.3 | NP_bin_67_GM001904 | -

Genes: NP_bin_67_GM000537, NP_bin_67_GM001132, NP_bin_67_GM001770, NP_bin_67_GM000615, NP_bin_67_GM001904

Subsystem: Glycerolipid metabolism